One subsystem of Lactobacillus helveticus M3 (Tjmoutinho/Lactobacillus), a genome-scale metabolic model of Lactobacillus helveticus: 7 reactions and 9 genes.
The model file names no subsystems; reactions are grouped by the subsystem or pathway that their identifiers have in BiGG, VMH, KEGG or MetaCyc, so a group may be only a fragment of its pathway.

- 2 Cytochrome c3+ + D-Lactate <-> Pyruvate + 2 H+ + 2 Cytochrome c2+ in the cytosol. (R)-Lactate:ferricytochrome-c 2-oxidoreductase (EC 1.1.2.4), encoded by 1587_._21_._peg_._77.
- NAD + D-Lactate <-> NADH + Pyruvate + H+ in the cytosol. (R)-Lactate:NAD+ oxidoreductase (EC 1.1.1.28), encoded by 1587_._21_._peg_._77 or 1587_._21_._peg_._77.
- 2 Cytochrome c3+ + L-Lactate <-> Pyruvate + 2 H+ + 2 Cytochrome c2+ in the cytosol. (S)-Lactate:ferricytochrome-c 2-oxidoreductase (EC 1.1.2.3), encoded by 1587_._21_._peg_._1396 or 1587_._21_._peg_._282 or 1587_._21_._peg_._920.
- Oxaloacetate + H+ -> CO2 + Pyruvate in the cytosol. oxaloacetate carboxy-lyase (pyruvate-forming) (EC 1.1.1.38, 1.1.1.40, 4.1.1.112), encoded by 1587_._21_._peg_._1147.
- PPi + Acetate <-> Phosphate + Acetylphosphate in the cytosol. diphosphate:acetate phosphotransferase (EC 2.7.2.12), encoded by 1587_._21_._peg_._1186 or 1587_._21_._peg_._1187.
- L-Lactate <-> Formate + Acetaldehyde in the cytosol. (S)-lactate acetaldehyde-lyase (formate-forming) (EC 4.1.2.36), encoded by 1587_._21_._peg_._1968 or 1587_._21_._peg_._395.
- H2O + NADP + 2-Oxopropanal -> NADPH + Pyruvate + 2 H+ in the cytosol. 2-Oxopropanal:NADP+ oxidoreductase (EC 1.2.1.49), no gene assigned.

Subsystem: Pyruvate metabolism